Sulfur metabolism in Homo sapiens
Subsystem of blankName (QuantitativeBiology/ai-hackathon-humangem), a genome-scale metabolic model of Homo sapiens. It holds 10 reactions and 10 genes.

reaction | equation | compartment | EC | gene rule | PMID
MAR03861: 3-sulfino-L-alanine:2-oxoglutarate aminotransferase | 3-sulfinoalanine + AKG + H+ -> 3-sulfinylpyruvic acid + glutamate | cytosol | 2.6.1.1 | GOT1 | -
MAR03851 | 3-sulfinylpyruvic acid + H2O -> H+ + pyruvate + sulfite | cytosol | - | - | -
MAR03866 | 3-sulfinylpyruvic acid + H2O -> H+ + pyruvate + sulfite | mitochondria | - | - | -
MAR03915 | SAM + THF -> 5-methyl-THF + SAH | cytosol | 2.1.1.8 | HNMT | -
MAR04187: 3'-phospho-5'-adenylyl sulfate 3'-phosphohydrolase | H2O + PAPS -> adenylyl sulfate + Pi | cytosol | 3.1.3.7 | BPNT2 or BPNT1 | 10224133
MAR04188 | 2 H+ + 4 NADPH + PAPS -> activated sulphur + 3 H2O + 4 NADP+ + PAP | cytosol | - | - | -
MAR04084: adenosine-3',5'-bisphosphate 3'-phosphohydrolase | H2O + PAP -> AMP + Pi | cytosol | 3.1.3.7 | BPNT2 or BPNT1 | 10224133
MAR04701: S-adenosyl-L-methionine:sarcosine N-methyltransferase | dimethylglycine + H+ + SAH -> SAM + sarcosine | cytosol | 1.5.8.4 | SARDH or DMGDH | -
MAR04840 | H2O + H2S2O3 -> 2 H+ + H2S + sulfate | cytosol | 1.1.1.50 | - | -
MAR04842 | SAM -> activated methyl group + SAH | cytosol | 1.2.1.5 | ALDH3B1 or ALDH3A1 or ALDH3B2 or ALDH1A3 | -